EMBL GEMs Lactobacillus kunkeei MP2: Pyrimidine metabolism
Organism: Lactobacillus kunkeei MP2
3 reactions and 2 genes.
The model file names no subsystems; reactions are grouped by the subsystem or pathway that their identifiers have in BiGG, VMH, KEGG or MetaCyc, so a group may be only a fragment of its pathway.

- DCMP + H+ + H2O ⇌ DUMP + Ammonium in the cytosol. DCMP deaminase (EC 3.5.4.12), encoded by WP_034531750.1.
- Cytidine + ITP → CMP + H+ + IDP in the cytosol. ITP:cytidine 5'-phosphotransferase (EC 2.7.1.48), encoded by udk [WP_034530846_1].
- ITP + Uridine → H+ + IDP + UMP in the cytosol. Uridine kinase (ITP:Uridine) (EC 2.7.1.48), encoded by udk [WP_034530846_1].